A KEGG organism pathway
Organism: Leadbetterella byssophila (Prokaryotes > Bacteria > Bacteroidota > Leadbetterella) (part 2 of 2)
Derived from the reference map by orthology, which does not show that the pathway is active here.

Further reactions:
* trans,trans-Farnesyl diphosphate <=> all-trans-Octaprenyl diphosphate. trans,trans-Farnesyl diphosphate + 5 Isopentenyl diphosphate <=> all-trans-Octaprenyl diphosphate + 5 Diphosphate (R09248, EC 2.5.1.90). Catalysed by octaprenyl-diphosphate synthase: Lbys_2917.
* Acyl-carrier protein + Malonyl-CoA <=> Malonyl-[acyl-carrier protein]. Malonyl-CoA + Acyl-carrier protein <=> CoA + Malonyl-[acyl-carrier protein] (R01626, EC 2.3.1.39). Catalysed by [acyl-carrier-protein] S-malonyltransferase: Lbys_2499.
* Acetyl-CoA <=> Malonyl-CoA. ATP + Acetyl-CoA + HCO3- <=> ADP + Orthophosphate + Malonyl-CoA (R00742, EC 6.4.1.2). Catalysed by acetyl-CoA carboxylase, biotin carboxylase subunit: Lbys_1690; acetyl-CoA carboxylase carboxyl transferase subunit alpha: Lbys_0311; acetyl-CoA carboxylase carboxyl transferase subunit beta: Lbys_2572; acetyl-CoA carboxylase biotin carboxyl carrier protein: Lbys_1689.
* Acetaldehyde <=> Acetate. Acetaldehyde + NAD+ + H2O <=> Acetate + NADH + H+ (R00710, EC 1.2.1.3). Catalysed by aldehyde dehydrogenase (NAD+): Lbys_0218, Lbys_2891.
* Acetate <=> Acetyl-CoA. ATP + Acetate + CoA <=> AMP + Diphosphate + Acetyl-CoA (R00235, EC 6.2.1.1). Catalysed by acetyl-CoA synthetase: Lbys_3134.
* Propanoyl-CoA + Acetyl-CoA <=> 2-Methylacetoacetyl-CoA. Propanoyl-CoA + Acetyl-CoA <=> CoA + 2-Methylacetoacetyl-CoA (R00927, EC 2.3.1.16). Catalysed by acetyl-CoA acyltransferase: Lbys_2828.
* cis-beta-D-Glucosyl-2-hydroxycinnamate <=> cis-2-Hydroxycinnamate. cis-beta-D-Glucosyl-2-hydroxycinnamate + H2O <=> cis-2-Hydroxycinnamate + D-Glucose (R04998, EC 3.2.1.21). Catalysed by beta-glucosidase: Lbys_0274, Lbys_1260.
* Malonyl-CoA <=> Dodecanoyl-[acyl-carrier protein]. Malonyl-CoA + Acetyl-CoA <=> Dodecanoyl-[acyl-carrier protein] (R11671). Catalysed by 3-oxoacyl-[acyl-carrier protein] reductase: Lbys_0190, Lbys_0192, Lbys_1004, Lbys_1474, Lbys_1568, Lbys_2006, Lbys_2452; enoyl-[acyl-carrier protein] reductase I: Lbys_2165; [acyl-carrier-protein] S-malonyltransferase: Lbys_2499.
* L-Aspartate <=> Oxaloacetate. L-Aspartate + 2-Oxoglutarate <=> Oxaloacetate + L-Glutamate (R00355, EC 2.6.1.1). Catalysed by aspartate aminotransferase: Lbys_2637.
* Oxaloacetate <=> Phosphoenolpyruvate. ATP + Oxaloacetate <=> ADP + Phosphoenolpyruvate + CO2 (R00341, EC 4.1.1.49). Catalysed by phosphoenolpyruvate carboxykinase (ATP): Lbys_0454.
* Pyruvate <=> Phosphoenolpyruvate. ATP + Pyruvate <=> ADP + Phosphoenolpyruvate (R00200, EC 2.7.1.40). Catalysed by pyruvate kinase: Lbys_2028.
* Pyruvate <=> Acetyl-CoA. Pyruvate + CoA + NAD+ <=> Acetyl-CoA + CO2 + NADH + H+ (R00209, EC 1.2.1.104). Catalysed by pyruvate dehydrogenase E1 component subunit alpha: Lbys_2059; pyruvate dehydrogenase E1 component subunit beta: Lbys_1402; dihydrolipoyl dehydrogenase: Lbys_2718, Lbys_3490; pyruvate dehydrogenase E2 component (dihydrolipoyllysine-residue acetyltransferase): Lbys_1333.
* Sinapyl alcohol <=> Syringyl lignin (R03919, EC 1.11.1.21). Catalysed by catalase-peroxidase: Lbys_2813.
* L-Tyrosine <=> 3-(4-Hydroxyphenyl)pyruvate. L-Tyrosine + 2-Oxoglutarate <=> 3-(4-Hydroxyphenyl)pyruvate + L-Glutamate (R00734, EC 2.6.1.1, 2.6.1.9). Catalysed by aspartate aminotransferase: Lbys_2637; histidinol-phosphate aminotransferase: Lbys_0732.
* Coniferyl alcohol <=> Guaiacyl lignin (R02596, EC 1.11.1.21). Catalysed by catalase-peroxidase: Lbys_2813.
* 4-Coumaryl alcohol <=> p-Hydroxyphenyl lignin (R04007, EC 1.11.1.21). Catalysed by catalase-peroxidase: Lbys_2813.
* Dimethylallyl diphosphate <=> tRNA containing 6-isopentenyladenosine. Dimethylallyl diphosphate + tRNA adenine <=> Diphosphate + tRNA containing 6-isopentenyladenosine (R01122, EC 2.5.1.75). Catalysed by tRNA dimethylallyltransferase: Lbys_1282, Lbys_3446.
* Dimethylallyl diphosphate <=> 1-Hydroxy-2-methyl-2-butenyl 4-diphosphate. Dimethylallyl diphosphate + 2 Oxidized ferredoxin + H2O <=> 1-Hydroxy-2-methyl-2-butenyl 4-diphosphate + 2 Reduced ferredoxin + 2 H+ (R08210, EC 1.17.7.4). Catalysed by 4-hydroxy-3-methylbut-2-en-1-yl diphosphate reductase: Lbys_2861.
* Menaquinone <=> Menaquinol. Menaquinone + H+ + NADH <=> Menaquinol + NAD+ (R02964, EC 1.6.5.2). Catalysed by NAD(P)H dehydrogenase (quinone): Lbys_0708; NAD(P)H dehydrogenase (quinone): Lbys_0897, Lbys_3192.
* Phylloquinol <=> Phylloquinone. Phylloquinone + NADH + H+ <=> Phylloquinol + NAD+ (R03816, EC 1.6.5.2). Catalysed by NAD(P)H dehydrogenase (quinone): Lbys_0708; NAD(P)H dehydrogenase (quinone): Lbys_0897, Lbys_3192.
* L-Valine <=> 3-Methyl-2-oxobutanoic acid. L-Valine + Pyruvate <=> 3-Methyl-2-oxobutanoic acid + L-Alanine (R01215, EC 2.6.1.66). Catalysed by alanine-synthesizing transaminase: Lbys_1597.
* 2-Oxoglutarate <=> Succinyl-CoA. 2-Oxoglutarate + CoA + NAD+ <=> Succinyl-CoA + CO2 + NADH + H+ (R08549, EC 1.2.1.105). Catalysed by 2-oxoglutarate dehydrogenase E1 component: Lbys_3488; dihydrolipoyl dehydrogenase: Lbys_2718, Lbys_3490; 2-oxoglutarate dehydrogenase E2 component (dihydrolipoamide succinyltransferase): Lbys_3489, Lbys_3580.
* L-Glutamate <=> 2-Oxoglutarate. 2 L-Glutamate + NADP+ <=> L-Glutamine + 2-Oxoglutarate + NADPH + H+ (R00114, EC 1.4.1.13). Catalysed by glutamate synthase (NADPH) large chain: Lbys_1543; glutamate synthase (NADPH) small chain: Lbys_1542.
* L-Glutamate <=> L-Glutamyl 5-phosphate. ATP + L-Glutamate <=> ADP + L-Glutamyl 5-phosphate (R00239, EC 2.7.2.11). Catalysed by glutamate 5-kinase: Lbys_3174.
* N-Acetyl-L-glutamate <=> N-Acetyl-L-glutamate 5-phosphate. ATP + N-Acetyl-L-glutamate <=> ADP + N-Acetyl-L-glutamate 5-phosphate (R02649, EC 2.7.2.8). Catalysed by acetylglutamate kinase: Lbys_2092.
* Uroporphyrinogen I <=> Coproporphyrinogen I. Uroporphyrinogen I <=> Coproporphyrinogen I + 4 CO2 (R04972, EC 4.1.1.37). Catalysed by uroporphyrinogen decarboxylase: Lbys_2744.
* Heme <=> Heme O. Heme + H2O + trans,trans-Farnesyl diphosphate <=> Heme O + Diphosphate (R07411, EC 2.5.1.141). Catalysed by heme o synthase: Lbys_2193.
* Heme O <=> Heme A. Heme O + H2O + 2 Acceptor <=> Heme A + 2 Reduced acceptor (R07412, EC 1.17.99.9). Catalysed by heme a synthase: Lbys_2192.
* 3-Phospho-D-glycerate <=> 3-Phospho-D-glyceroyl phosphate. ATP + 3-Phospho-D-glycerate <=> ADP + 3-Phospho-D-glyceroyl phosphate (R01512, EC 2.7.2.3). Catalysed by phosphoglycerate kinase: Lbys_3021.
* 3-Phospho-D-glycerate <=> 3-Phosphonooxypyruvate. 3-Phospho-D-glycerate + NAD+ <=> 3-Phosphonooxypyruvate + NADH + H+ (R01513, EC 1.1.1.95). Catalysed by D-3-phosphoglycerate dehydrogenase / 2-oxoglutarate reductase: Lbys_0229, Lbys_0364, Lbys_1245.
* L-Serine <=> Pyruvate. L-Serine <=> Pyruvate + Ammonia (R00220, EC 4.3.1.17, 4.3.1.19). Catalysed by L-serine dehydratase: Lbys_1842; threonine dehydratase: Lbys_2830.
* O-Phospho-L-serine <=> 3-Phosphonooxypyruvate. O-Phospho-L-serine + 2-Oxoglutarate <=> 3-Phosphonooxypyruvate + L-Glutamate (R04173, EC 2.6.1.52). Catalysed by phosphoserine aminotransferase: Lbys_0633, Lbys_1176.
* L-Cystathionine <=> L-Homocysteine. L-Cystathionine + H2O <=> L-Homocysteine + Ammonia + Pyruvate (R01286, EC 4.4.1.13). Catalysed by cysteine-S-conjugate beta-lyase: Lbys_0607.
* L-Homocysteine <=> L-Methionine. 5-Methyltetrahydrofolate + L-Homocysteine <=> Tetrahydrofolate + L-Methionine (R00946, EC 2.1.1.13). Catalysed by 5-methyltetrahydrofolate--homocysteine methyltransferase: Lbys_0863.
* 2-(2'-Methylthio)ethylmalic acid <=> 3-(2'-Methylthio)ethylmalic acid (R08620, EC 4.2.1.170). Catalysed by 3-isopropylmalate/(R)-2-methylmalate dehydratase large subunit: Lbys_2680.
* 2-Oxo-5-methylthiopentanoic acid <=> Homomethionine. 2-Oxo-5-methylthiopentanoic acid + L-Amino acid <=> Homomethionine + 2-Oxo acid (R08622, EC 2.6.1.-). Catalysed by branched-chain amino acid aminotransferase: Lbys_1077, Lbys_1944, Lbys_2671.
* L-Homocysteine <=> L-Methionine. 5-Methyltetrahydropteroyltri-L-glutamate + L-Homocysteine <=> Tetrahydropteroyltri-L-glutamate + L-Methionine (R04405, EC 2.1.1.14). Catalysed by 5-methyltetrahydropteroyltriglutamate--homocysteine methyltransferase: Lbys_2089.
* D-Glycerate <=> 2-Phospho-D-glycerate. D-Glycerate + ATP <=> 2-Phospho-D-glycerate + ADP (R08572, EC 2.7.1.165). Catalysed by glycerate 2-kinase: Lbys_3086.
* 2-Phospho-D-glycerate <=> Phosphoenolpyruvate. 2-Phospho-D-glycerate <=> Phosphoenolpyruvate + H2O (R00658, EC 4.2.1.11). Catalysed by enolase 1/2/3: Lbys_0613.
* 2-Phospho-D-glycerate <=> 3-Phospho-D-glycerate (R01518, EC 5.4.2.12). Catalysed by 2,3-bisphosphoglycerate-independent phosphoglycerate mutase: Lbys_1671.
* Ammonia <=> L-Glutamine. L-Glutamine + H2O <=> L-Glutamate + Ammonia (R00256, EC 3.5.1.2, 6.3.5.5). Catalysed by carbamoyl-phosphate synthase large subunit: Lbys_0223; carbamoyl-phosphate synthase small subunit: Lbys_1909; phosphoribosylformylglycinamidine synthase subunit PurQ / glutaminase: Lbys_3066.
* L-Proline <=> (S)-1-Pyrroline-5-carboxylate. L-Proline + NAD+ <=> (S)-1-Pyrroline-5-carboxylate + NADH + H+ (R01248, EC 1.5.1.2). Catalysed by pyrroline-5-carboxylate reductase: Lbys_1718.
* L-Proline <=> (S)-1-Pyrroline-5-carboxylate. L-Proline + NADP+ <=> (S)-1-Pyrroline-5-carboxylate + NADPH + H+ (R01251, EC 1.5.1.2). Catalysed by pyrroline-5-carboxylate reductase: Lbys_1718.
* L-Proline <=> (S)-1-Pyrroline-5-carboxylate. L-Proline + Quinone <=> (S)-1-Pyrroline-5-carboxylate + Hydroquinone (R01253, EC 1.5.5.2). Catalysed by proline dehydrogenase: Lbys_0766.
* ATP + Glycerol <=> ADP + sn-Glycerol 3-phosphate (R00847, EC 2.7.1.30). Catalysed by glycerol kinase: Lbys_2291.
* Links D-Glyceraldehyde and D-Glycerate. D-Glyceraldehyde + NAD+ + H2O <=> D-Glycerate + NADH + H+ (R01752, EC 1.2.1.3). Catalysed by aldehyde dehydrogenase (NAD+): Lbys_0218, Lbys_2891.
* CDP-diacylglycerol <=> Phosphatidylserine. CDP-diacylglycerol + L-Serine <=> CMP + Phosphatidylserine (R01800, EC 2.7.8.8). Catalysed by CDP-diacylglycerol---serine O-phosphatidyltransferase: Lbys_1467.
* Phosphatidylserine <=> Phosphatidylethanolamine. Phosphatidylserine <=> Phosphatidylethanolamine + CO2 (R02055, EC 4.1.1.65). Catalysed by phosphatidylserine decarboxylase: Lbys_2286.
* Phosphatidate <=> CDP-diacylglycerol. CTP + Phosphatidate <=> Diphosphate + CDP-diacylglycerol (R01799, EC 2.7.7.41). Catalysed by phosphatidate cytidylyltransferase: Lbys_3232.
* Phosphatidate <=> 1-Acyl-sn-glycerol 3-phosphate. Phosphatidate + CoA <=> 1-Acyl-sn-glycerol 3-phosphate + Acyl-CoA (R02241, EC 2.3.1.51). Catalysed by 1-acyl-sn-glycerol-3-phosphate acyltransferase: Lbys_2810, Lbys_3165.
* Phosphatidylcholine <=> 1,2-Diacyl-sn-glycerol. Phosphatidylcholine + H2O <=> 1,2-Diacyl-sn-glycerol + Choline phosphate (R01312, EC 3.1.4.3). Catalysed by phospholipase C: Lbys_2889.
* 1,2-Diacyl-sn-glycerol <=> Phosphatidate. ATP + 1,2-Diacyl-sn-glycerol <=> ADP + Phosphatidate (R02240, EC 2.7.1.107). Catalysed by diacylglycerol kinase (ATP): Lbys_3049.
* Phosphatidylethanolamine <=> 1,2-Diacyl-sn-glycerol. Phosphatidylethanolamine + H2O <=> 1,2-Diacyl-sn-glycerol + Ethanolamine phosphate (R02052, EC 3.1.4.3). Catalysed by phospholipase C: Lbys_2889.
* ADP <=> ATP. ATP + NDP <=> ADP + Nucleoside triphosphate (R00331, EC 2.7.4.6). Catalysed by nucleoside-diphosphate kinase: Lbys_2896.
* L-Ornithine <=> L-Glutamate 5-semialdehyde. L-Ornithine + 2-Oxoglutarate <=> L-Glutamate 5-semialdehyde + L-Glutamate (R00667, EC 2.6.1.13). Catalysed by ornithine--oxo-acid transaminase: Lbys_2951.
* L-Glutamate 5-semialdehyde <=> L-Glutamyl 5-phosphate. L-Glutamate 5-semialdehyde + Orthophosphate + NADP+ <=> L-Glutamyl 5-phosphate + NADPH + H+ (R03313, EC 1.2.1.41). Catalysed by glutamate-5-semialdehyde dehydrogenase: Lbys_1954.
* N-Acetyl-L-glutamate 5-semialdehyde <=> N-Acetyl-L-glutamate 5-phosphate. N-Acetyl-L-glutamate 5-semialdehyde + Orthophosphate + NADP+ <=> N-Acetyl-L-glutamate 5-phosphate + NADPH + H+ (R03443, EC 1.2.1.38). Catalysed by N-acetyl-gamma-glutamyl-phosphate reductase: Lbys_1952.
* sn-Glycerol 3-phosphate <=> Glycerone phosphate. sn-Glycerol 3-phosphate + NAD+ <=> Glycerone phosphate + NADH + H+ (R00842, EC 1.1.1.94). Catalysed by glycerol-3-phosphate dehydrogenase (NAD(P)+): Lbys_2041.
* sn-Glycerol 3-phosphate <=> Glycerone phosphate. sn-Glycerol 3-phosphate + NADP+ <=> Glycerone phosphate + NADPH + H+ (R00844, EC 1.1.1.94). Catalysed by glycerol-3-phosphate dehydrogenase (NAD(P)+): Lbys_2041.
* sn-Glycerol 3-phosphate <=> Glycerone phosphate. sn-Glycerol 3-phosphate + FAD <=> Glycerone phosphate + FADH2 (R00848, EC 1.1.5.3). Catalysed by glycerol-3-phosphate dehydrogenase: Lbys_1564.
* sn-Glycerol 3-phosphate <=> 1-Acyl-sn-glycerol 3-phosphate. Acyl phosphate + sn-Glycerol 3-phosphate <=> 1-Acyl-sn-glycerol 3-phosphate + Orthophosphate (R12241, EC 2.3.1.275). Catalysed by acyl phosphate:glycerol-3-phosphate acyltransferase: Lbys_2026.
* D-Ribulose 5-phosphate <=> D-Xylulose 5-phosphate (R01529, EC 5.1.3.1). Catalysed by ribulose-phosphate 3-epimerase: Lbys_3454.
* 2-Polyprenyl-6-methoxy-1,4-benzoquinone <=> 2-Polyprenyl-3-methyl-6-methoxy-1,4-benzoquinone. 2-Polyprenyl-6-methoxy-1,4-benzoquinone + S-Adenosyl-L-methionine <=> 2-Polyprenyl-3-methyl-6-methoxy-1,4-benzoquinone + S-Adenosyl-L-homocysteine (R08774). Catalysed by demethylmenaquinone methyltransferase / 2-methoxy-6-polyprenyl-1,4-benzoquinol methylase: Lbys_2723.
* D-Fructose 6-phosphate <=> D-Fructose 1,6-bisphosphate. ATP + D-Fructose 6-phosphate <=> ADP + D-Fructose 1,6-bisphosphate (R00756, EC 2.7.1.11). Catalysed by 6-phosphofructokinase 1: Lbys_1517.
* D-Fructose 1,6-bisphosphate <=> Glycerone phosphate + D-Glyceraldehyde 3-phosphate (R01068, EC 4.1.2.13). Catalysed by fructose-bisphosphate aldolase, class II: Lbys_0012, Lbys_3010.
* D-Glyceraldehyde 3-phosphate <=> Glycerone phosphate (R01015, EC 5.3.1.1). Catalysed by triosephosphate isomerase (TIM): Lbys_2063.
* D-Glyceraldehyde 3-phosphate <=> 3-Phospho-D-glyceroyl phosphate. D-Glyceraldehyde 3-phosphate + Orthophosphate + NAD+ <=> 3-Phospho-D-glyceroyl phosphate + NADH + H+ (R01061, EC 1.2.1.12). Catalysed by glyceraldehyde 3-phosphate dehydrogenase (phosphorylating): Lbys_0926.
* D-Glyceraldehyde 3-phosphate + D-Fructose 6-phosphate <=> D-Erythrose 4-phosphate + D-Xylulose 5-phosphate. D-Fructose 6-phosphate + D-Glyceraldehyde 3-phosphate <=> D-Erythrose 4-phosphate + D-Xylulose 5-phosphate (R01067, EC 2.2.1.1). Catalysed by transketolase: Lbys_1197, Lbys_1198.
* D-Glyceraldehyde 3-phosphate + Sedoheptulose 7-phosphate <=> D-Xylulose 5-phosphate + D-Ribose 5-phosphate. Sedoheptulose 7-phosphate + D-Glyceraldehyde 3-phosphate <=> D-Ribose 5-phosphate + D-Xylulose 5-phosphate (R01641, EC 2.2.1.1). Catalysed by transketolase: Lbys_1197, Lbys_1198.
* D-Ribose 5-phosphate <=> 5-Phospho-alpha-D-ribose 1-diphosphate. ATP + D-Ribose 5-phosphate <=> AMP + 5-Phospho-alpha-D-ribose 1-diphosphate (R01049, EC 2.7.6.1). Catalysed by ribose-phosphate pyrophosphokinase: Lbys_0088.
* D-Ribose 5-phosphate <=> D-Ribulose 5-phosphate (R01056, EC 5.3.1.6). Catalysed by ribose 5-phosphate isomerase B: Lbys_0696.
* D-Glyceraldehyde 3-phosphate + Sedoheptulose 7-phosphate <=> D-Erythrose 4-phosphate + D-Fructose 6-phosphate. Sedoheptulose 7-phosphate + D-Glyceraldehyde 3-phosphate <=> D-Erythrose 4-phosphate + D-Fructose 6-phosphate (R08575, EC 2.2.1.2). Catalysed by transaldolase: Lbys_0071.
* D-Fructose 6-phosphate <=> D-Fructose 1,6-bisphosphate. D-Fructose 1,6-bisphosphate + H2O <=> D-Fructose 6-phosphate + Orthophosphate (R00762, EC 3.1.3.11). Catalysed by fructose-1,6-bisphosphatase I: Lbys_0665.
* 2-Oxoadipate <=> Glutaryl-CoA. 2-Oxoadipate + CoA + NAD+ <=> Glutaryl-CoA + CO2 + NADH + H+ (R01933, EC 1.2.1.-). Catalysed by dihydrolipoyl dehydrogenase: Lbys_2718, Lbys_3490; 2-oxoglutarate dehydrogenase E2 component (dihydrolipoamide succinyltransferase): Lbys_3489, Lbys_3580.
* Glutaryl-CoA <=> Crotonoyl-CoA. Glutaryl-CoA + Electron-transferring flavoprotein <=> Crotonoyl-CoA + Reduced electron-transferring flavoprotein + CO2 (R02488, EC 1.3.8.6). Catalysed by glutaryl-CoA dehydrogenase: Lbys_1028, Lbys_1240.
* Indole <=> L-Tryptophan. L-Serine + Indole <=> L-Tryptophan + H2O (R00674, EC 4.2.1.20). Catalysed by tryptophan synthase alpha chain: Lbys_1967; tryptophan synthase beta chain: Lbys_2384.
* L-Arginine <=> L-Citrulline. L-Arginine + H2O <=> L-Citrulline + Ammonia (R00552, EC 3.5.3.6). Catalysed by arginine deiminase: Lbys_1030.
* L-Arginine <=> Agmatine. L-Arginine <=> Agmatine + CO2 (R00566, EC 4.1.1.19). Catalysed by arginine decarboxylase: Lbys_0626.
* Agmatine <=> N-Carbamoylputrescine. Agmatine + H2O <=> N-Carbamoylputrescine + Ammonia (R01416, EC 3.5.3.12). Catalysed by agmatine deiminase: Lbys_1181.
* Agmatine <=> N1-[(S)-3-amino-3-carboxypropyl]agmatine. N1-[(S)-3-amino-3-carboxypropyl]agmatine + NADP+ + H2O <=> Agmatine + L-Aspartate 4-semialdehyde + NADPH + H+ (R13291, EC 1.5.1.55). Catalysed by carboxyaminopropylagmatine dehydrogenase: Lbys_1539.
* N1-[(S)-3-amino-3-carboxypropyl]agmatine <=> N1-(3-Aminopropyl)agmatine. N1-[(S)-3-amino-3-carboxypropyl]agmatine <=> N1-(3-Aminopropyl)agmatine + CO2 (R13284, EC 4.1.1.127). Catalysed by carboxyaminopropylagmatine decarboxylase: Lbys_1406.
* Propanoyl-CoA <=> (S)-Methylmalonyl-CoA. ATP + Propanoyl-CoA + HCO3- <=> ADP + Orthophosphate + (S)-Methylmalonyl-CoA (R01859, EC 6.4.1.3). Catalysed by propionyl-CoA carboxylase beta subunit: Lbys_1917.
* Prephenate <=> 3-(4-Hydroxyphenyl)pyruvate. Prephenate + NADP+ <=> 3-(4-Hydroxyphenyl)pyruvate + CO2 + NADPH + H+ (R01730, EC 1.3.1.13). Catalysed by prephenate dehydrogenase (NADP+): Lbys_1216.
* Isocitrate <=> Oxalosuccinate. Isocitrate + NADP+ <=> Oxalosuccinate + NADPH + H+ (R01899, EC 1.1.1.42). Catalysed by isocitrate dehydrogenase: Lbys_3113.
* Oxalosuccinate <=> 2-Oxoglutarate. Oxalosuccinate <=> 2-Oxoglutarate + CO2 (R00268, EC 1.1.1.42). Catalysed by isocitrate dehydrogenase: Lbys_3113.
* (S)-Malate <=> Oxaloacetate. (S)-Malate + Quinone <=> Oxaloacetate + Hydroquinone (R00361, EC 1.1.5.4). Catalysed by malate dehydrogenase (quinone): Lbys_1285.
* (S)-Malate <=> Fumarate. (S)-Malate <=> Fumarate + H2O (R01082, EC 4.2.1.2). Catalysed by fumarate hydratase, class II: Lbys_1017.
* D-Glucose 1-phosphate <=> ADP-glucose. ADP-glucose + H2O <=> AMP + D-Glucose 1-phosphate (R00951, EC 3.6.1.21). Catalysed by ADP-sugar diphosphatase: Lbys_0668.
* D-Glucose 1-phosphate <=> alpha-D-Glucose 6-phosphate (R00959, EC 5.4.2.2). Catalysed by phosphoglucomutase: Lbys_1694.
* alpha-D-Glucose 6-phosphate <=> beta-D-Glucose 6-phosphate (R02739, EC 5.3.1.9). Catalysed by glucose-6-phosphate isomerase: Lbys_3384.
* D-Glucono-1,5-lactone 6-phosphate <=> 6-Phospho-D-gluconate. D-Glucono-1,5-lactone 6-phosphate + H2O <=> 6-Phospho-D-gluconate (R02035, EC 3.1.1.31). Catalysed by 6-phosphogluconolactonase: Lbys_2877.
* alpha-D-Glucose 6-phosphate <=> beta-D-Fructose 6-phosphate (R02740, EC 5.3.1.9). Catalysed by glucose-6-phosphate isomerase: Lbys_3384.
* alpha-D-Glucose 6-phosphate <=> D-Fructose 6-phosphate (R13199, EC 5.3.1.9). Catalysed by glucose-6-phosphate isomerase: Lbys_3384.
* D-Glucose 1-phosphate <=> D-Glucose 6-phosphate (R08639, EC 5.4.2.2). Catalysed by phosphoglucomutase: Lbys_1694.
* D-Glucose 6-phosphate <=> D-Glucose. ATP + D-Glucose <=> ADP + D-Glucose 6-phosphate (R00299, EC 2.7.1.2). Catalysed by glucokinase: Lbys_2938.
* D-Glucono-1,5-lactone <=> D-Gluconic acid. D-Glucono-1,5-lactone + H2O <=> D-Gluconic acid (R01519, EC 3.1.1.17). Catalysed by gluconolactonase: Lbys_1448.
* D-Glucose <=> D-Glucono-1,5-lactone. D-Glucose + Ubiquinone <=> D-Glucono-1,5-lactone + Ubiquinol (R06620, EC 1.1.5.2). Catalysed by quinoprotein glucose dehydrogenase: Lbys_1799.
* D-Glucose 6-phosphate <=> D-Fructose 6-phosphate (R00771, EC 5.3.1.9). Catalysed by glucose-6-phosphate isomerase: Lbys_3384.
* 1D-myo-Inositol 3-phosphate <=> myo-Inositol. 1D-myo-Inositol 3-phosphate + H2O <=> myo-Inositol + Orthophosphate (R01187, EC 3.1.3.25). Catalysed by myo-inositol-1(or 4)-monophosphatase: Lbys_1009.
* myo-Inositol <=> 2,4,6/3,5-Pentahydroxycyclohexanone. myo-Inositol + NAD+ <=> 2,4,6/3,5-Pentahydroxycyclohexanone + NADH + H+ (R01183, EC 1.1.1.18). Catalysed by myo-inositol 2-dehydrogenase / D-chiro-inositol 1-dehydrogenase: Lbys_0019, Lbys_1268.
* Starch <=> Maltose + Dextrin. Starch <=> Dextrin + Maltose (R02112, EC 3.2.1.1). Catalysed by alpha-amylase: Lbys_2308.
* Maltodextrin <=> Maltose. Maltodextrin + H2O <=> Maltose (R11262, EC 3.2.1.1). Catalysed by alpha-amylase: Lbys_2308.
* alpha,alpha-Trehalose <=> D-Glucose. alpha,alpha-Trehalose + H2O <=> 2 D-Glucose (R00010, EC 3.2.1.28). Catalysed by alpha,alpha-trehalase: Lbys_2792.
* L-Homoserine <=> O-Succinyl-L-homoserine. Succinyl-CoA + L-Homoserine <=> CoA + O-Succinyl-L-homoserine (R01777, EC 2.3.1.46). Catalysed by homoserine O-acetyltransferase/O-succinyltransferase: Lbys_3238.
* Succinate <=> Succinyl-CoA. ATP + Succinate + CoA <=> ADP + Orthophosphate + Succinyl-CoA (R00405, EC 6.2.1.5). Catalysed by succinyl-CoA synthetase alpha subunit: Lbys_1574; succinyl-CoA synthetase beta subunit: Lbys_1105.
* Succinate <=> Fumarate. Quinone + Succinate <=> Hydroquinone + Fumarate (R02164, EC 1.3.5.1). Catalysed by succinate dehydrogenase flavoprotein subunit: Lbys_2048; succinate dehydrogenase iron-sulfur subunit: Lbys_2047; succinate dehydrogenase cytochrome b subunit: Lbys_2049.
* Succinate <=> Succinyl-CoA. Succinyl-CoA + Acetate <=> Acetyl-CoA + Succinate (R10343, EC 2.8.3.18). Catalysed by succinyl-CoA:acetate CoA-transferase: Lbys_1257.
* L-Threonine <=> Glycine. L-Threonine <=> Glycine + Acetaldehyde (R00751, EC 4.1.2.48). Catalysed by threonine aldolase: Lbys_1431.
* L-Threonine <=> 2-Oxobutanoate. L-Threonine <=> 2-Oxobutanoate + Ammonia (R00996, EC 4.3.1.19). Catalysed by threonine dehydratase: Lbys_2830.
* Penicillin <=> 6-Aminopenicillanate. Penicillin + H2O <=> Carboxylate + 6-Aminopenicillanate (R02170, EC 3.5.1.11). Catalysed by penicillin G amidase: Lbys_3063.
* Penicillin <=> Penicilloic acid. Penicillin + H2O <=> Penicilloic acid (R06363, EC 3.5.2.6). Catalysed by beta-lactamase class A: Lbys_3505.
* Fe-coproporphyrin III <=> Coproporphyrin III. Fe-coproporphyrin III + 2 H+ <=> Coproporphyrin III + Fe2+ (R11329, EC 4.99.1.9). Catalysed by protoporphyrin/coproporphyrin ferrochelatase: Lbys_2014.
* Aminofructose 6-phosphate <=> Iminoerythrose 4-phosphate. Aminofructose 6-phosphate + D-Ribose 5-phosphate <=> Iminoerythrose 4-phosphate + Sedoheptulose 7-phosphate (R06590, EC 2.2.1.1). Catalysed by transketolase: Lbys_1197, Lbys_1198.
* AMP <=> ADP. ATP + AMP <=> 2 ADP (R00127, EC 2.7.4.3). Catalysed by adenylate kinase: Lbys_3218.
* IMP <=> 1-(5'-Phosphoribosyl)-5-formamido-4-imidazolecarboxamide. IMP + H2O <=> 1-(5'-Phosphoribosyl)-5-formamido-4-imidazolecarboxamide (R01127, EC 3.5.4.10). Catalysed by phosphoribosylaminoimidazolecarboxamide formyltransferase / IMP cyclohydrolase: Lbys_2838.
* IMP <=> Xanthosine 5'-phosphate. IMP + NAD+ + H2O <=> Xanthosine 5'-phosphate + NADH + H+ (R01130, EC 1.1.1.205). Catalysed by IMP dehydrogenase: Lbys_2873.
* Xanthosine 5'-phosphate <=> Xanthine. Xanthosine 5'-phosphate + Diphosphate <=> Xanthine + 5-Phospho-alpha-D-ribose 1-diphosphate (R02142, EC 2.4.2.8). Catalysed by hypoxanthine phosphoribosyltransferase: Lbys_1592.
* Xanthosine 5'-phosphate <=> Xanthosine. Xanthosine 5'-phosphate + H2O <=> Xanthosine + Orthophosphate (R02719, EC 3.1.3.5). Catalysed by 5'/3'-nucleotidase: Lbys_0234.
* Xanthosine <=> Xanthine. Xanthosine + Orthophosphate <=> Xanthine + alpha-D-Ribose 1-phosphate (R02297, EC 2.4.2.1). Catalysed by purine-nucleoside phosphorylase: Lbys_1487; purine-nucleoside phosphorylase: Lbys_0217.
* L-Asparagine <=> L-Aspartate. L-Asparagine + H2O <=> L-Aspartate + Ammonia (R00485, EC 3.5.1.1). Catalysed by L-asparaginase: Lbys_0436; L-asparaginase / beta-aspartyl-peptidase: Lbys_1513.
* Sulfate <=> Adenylyl sulfate. ATP + Sulfate <=> Diphosphate + Adenylyl sulfate (R00529, EC 2.7.7.4). Catalysed by sulfate adenylyltransferase subunit 1: Lbys_1795; sulfate adenylyltransferase subunit 2: Lbys_1794.
* L-Asparagine <=> L-Aspartate. ATP + L-Aspartate + L-Glutamine + H2O <=> AMP + Diphosphate + L-Asparagine + L-Glutamate (R00578, EC 6.3.5.4). Catalysed by asparagine synthase (glutamine-hydrolysing): Lbys_0079.
* N-Acetylornithine <=> L-Ornithine. N-Acetylornithine + H2O <=> Acetate + L-Ornithine (R00669, EC 3.5.1.16). Catalysed by acetylornithine deacetylase: Lbys_2737.
* 5-Phosphoribosylamine <=> 5-Phospho-alpha-D-ribose 1-diphosphate. 5-Phosphoribosylamine + Diphosphate + L-Glutamate <=> L-Glutamine + 5-Phospho-alpha-D-ribose 1-diphosphate + H2O (R01072, EC 2.4.2.14). Catalysed by amidophosphoribosyltransferase: Lbys_2013.
* L-Leucine <=> 4-Methyl-2-oxopentanoate. L-Leucine + 2-Oxoglutarate <=> 4-Methyl-2-oxopentanoate + L-Glutamate (R01090, EC 2.6.1.42). Catalysed by branched-chain amino acid aminotransferase: Lbys_1077, Lbys_1944, Lbys_2671.
* alpha-D-Glucose <=> beta-D-Glucose (R01602, EC 5.1.3.3). Catalysed by aldose 1-epimerase: Lbys_2505.
* beta-D-Glucose <=> beta-D-Glucose 6-phosphate. ATP + beta-D-Glucose <=> ADP + beta-D-Glucose 6-phosphate (R01600, EC 2.7.1.2). Catalysed by glucokinase: Lbys_2938.
* alpha-D-Glucose <=> alpha-D-Glucose 6-phosphate. ATP + alpha-D-Glucose <=> ADP + alpha-D-Glucose 6-phosphate (R01786, EC 2.7.1.2). Catalysed by glucokinase: Lbys_2938.
* N-Acetylornithine <=> N-Acetyl-L-glutamate 5-semialdehyde. N-Acetylornithine + 2-Oxoglutarate <=> N-Acetyl-L-glutamate 5-semialdehyde + L-Glutamate (R02283, EC 2.6.1.11). Catalysed by acetylornithine/N-succinyldiaminopimelate aminotransferase: Lbys_1951.
* Prunasin <=> Mandelonitrile. Prunasin + H2O <=> Mandelonitrile + D-Glucose (R02558, EC 3.2.1.21). Catalysed by beta-glucosidase: Lbys_0274, Lbys_1260.
* Prunasin <=> Amygdalin. Prunasin + D-Glucose <=> Amygdalin + H2O (R02985, EC 3.2.1.21). Catalysed by beta-glucosidase: Lbys_0274, Lbys_1260.
* 5-Phosphoribosylamine <=> 5'-Phosphoribosylglycinamide. ATP + 5-Phosphoribosylamine + Glycine <=> ADP + Orthophosphate + 5'-Phosphoribosylglycinamide (R04144, EC 6.3.4.13). Catalysed by phosphoribosylamine---glycine ligase: Lbys_3363.
* 5'-Phosphoribosylglycinamide <=> 5'-Phosphoribosyl-N-formylglycinamide. 10-Formyltetrahydrofolate + 5'-Phosphoribosylglycinamide <=> Tetrahydrofolate + 5'-Phosphoribosyl-N-formylglycinamide (R04325, EC 2.1.2.2). Catalysed by phosphoribosylglycinamide formyltransferase 1: Lbys_0596.
* 5'-Phosphoribosyl-N-formylglycinamide <=> 2-(Formamido)-N1-(5'-phosphoribosyl)acetamidine. ATP + 5'-Phosphoribosyl-N-formylglycinamide + L-Glutamine + H2O <=> ADP + Orthophosphate + 2-(Formamido)-N1-(5'-phosphoribosyl)acetamidine + L-Glutamate (R04463, EC 6.3.5.3). Catalysed by phosphoribosylformylglycinamidine synthase subunit PurS: Lbys_1468; phosphoribosylformylglycinamidine synthase subunit PurQ / glutaminase: Lbys_3066; phosphoribosylformylglycinamidine synthase subunit PurL: Lbys_0996.
* 2-(Formamido)-N1-(5'-phosphoribosyl)acetamidine <=> Aminoimidazole ribotide. ATP + 2-(Formamido)-N1-(5'-phosphoribosyl)acetamidine <=> ADP + Orthophosphate + Aminoimidazole ribotide (R04208, EC 6.3.3.1). Catalysed by phosphoribosylformylglycinamidine cyclo-ligase: Lbys_3050.
* Aminoimidazole ribotide <=> 5-Carboxyamino-1-(5-phospho-D-ribosyl)imidazole. ATP + Aminoimidazole ribotide + HCO3- <=> ADP + Orthophosphate + 5-Carboxyamino-1-(5-phospho-D-ribosyl)imidazole (R07404, EC 6.3.4.18). Catalysed by 5-(carboxyamino)imidazole ribonucleotide synthase: Lbys_0998.
* 5-Carboxyamino-1-(5-phospho-D-ribosyl)imidazole <=> 1-(5-Phospho-D-ribosyl)-5-amino-4-imidazolecarboxylate (R07405, EC 5.4.99.18). Catalysed by 5-(carboxyamino)imidazole ribonucleotide mutase: Lbys_0999.
* 1-(5-Phospho-D-ribosyl)-5-amino-4-imidazolecarboxylate <=> 1-(5'-Phosphoribosyl)-5-amino-4-(N-succinocarboxamide)-imidazole. ATP + 1-(5-Phospho-D-ribosyl)-5-amino-4-imidazolecarboxylate + L-Aspartate <=> ADP + Orthophosphate + 1-(5'-Phosphoribosyl)-5-amino-4-(N-succinocarboxamide)-imidazole (R04591, EC 6.3.2.6). Catalysed by phosphoribosylaminoimidazole-succinocarboxamide synthase: Lbys_1598.
* 1-(5'-Phosphoribosyl)-5-amino-4-(N-succinocarboxamide)-imidazole <=> 1-(5'-Phosphoribosyl)-5-amino-4-imidazolecarboxamide. 1-(5'-Phosphoribosyl)-5-amino-4-(N-succinocarboxamide)-imidazole <=> Fumarate + 1-(5'-Phosphoribosyl)-5-amino-4-imidazolecarboxamide (R04559, EC 4.3.2.2). Catalysed by adenylosuccinate lyase: Lbys_2961.
* 1-(5'-Phosphoribosyl)-5-amino-4-imidazolecarboxamide <=> 1-(5'-Phosphoribosyl)-5-formamido-4-imidazolecarboxamide. 10-Formyltetrahydrofolate + 1-(5'-Phosphoribosyl)-5-amino-4-imidazolecarboxamide <=> Tetrahydrofolate + 1-(5'-Phosphoribosyl)-5-formamido-4-imidazolecarboxamide (R04560, EC 2.1.2.3). Catalysed by phosphoribosylaminoimidazolecarboxamide formyltransferase / IMP cyclohydrolase: Lbys_2838.
* 2-Octaprenyl-6-methoxy-1,4-benzoquinone <=> 2-Octaprenyl-3-methyl-6-methoxy-1,4-benzoquinone. 2-Octaprenyl-6-methoxy-1,4-benzoquinone + S-Adenosyl-L-methionine <=> 2-Octaprenyl-3-methyl-6-methoxy-1,4-benzoquinone + S-Adenosyl-L-homocysteine (R04990). Catalysed by demethylmenaquinone methyltransferase / 2-methoxy-6-polyprenyl-1,4-benzoquinol methylase: Lbys_2723.
* UDP-glucose <=> Amylose. UDP-glucose + Amylose <=> UDP + Amylose (R00292, EC 2.4.1.11). Catalysed by glycogen synthase: Lbys_2865.
* D-Fructose <=> D-Fructose 6-phosphate. ATP + D-Fructose <=> ADP + D-Fructose 6-phosphate (R00760, EC 2.7.1.4). Catalysed by fructokinase: Lbys_3085.
* UDP-glucose <=> Sucrose 6'-phosphate. UDP-glucose + D-Fructose 6-phosphate <=> UDP + Sucrose 6'-phosphate (R00766, EC 2.4.1.14). Catalysed by sucrose-phosphate synthase: Lbys_0264.
* Sucrose <=> D-Fructose. Sucrose + H2O <=> D-Fructose + D-Glucose (R00801, EC 3.2.1.20). Catalysed by alpha-glucosidase: Lbys_2514.
* Enzyme N6-(dihydrolipoyl)lysine + NAD+ <=> Enzyme N6-(lipoyl)lysine + NADH + H+ (R07618, EC 1.8.1.4). Catalysed by dihydrolipoyl dehydrogenase: Lbys_2718, Lbys_3490.

Other genes on the map:
* Lbys_1685: phosphate:acyl-(acyl carrier protein) acyltransferase [K03621; EC 2.3.1.274]
* Lbys_1544: Nitrilase/cyanide hydratase and apolipoprotein N-acyltransferase [K12251; EC 3.5.1.53]

Name of this pathway: Biosynthesis of secondary metabolites - Leadbetterella byssophila
KEGG pathway lby01110

Modules complete in this genome:
* Valine/isoleucine biosynthesis, pyruvate => valine / 2-oxobutanoate => isoleucine (M00019)
* Tryptophan biosynthesis, chorismate => tryptophan (M00023)
* C10-C20 isoprenoid biosynthesis, bacteria (M00364)
* Histidine biosynthesis, PRPP => histidine (M00026)
* Pantothenate biosynthesis, valine/L-aspartate => pantothenate (M00119)
* Threonine biosynthesis, aspartate => homoserine => threonine (M00018)
* Heme biosynthesis, plants and bacteria, glutamate => heme (M00121)
* C5 isoprenoid biosynthesis, non-mevalonate pathway (M00096)
* Leucine biosynthesis, 2-oxoisovalerate => 2-oxoisocaproate (M00432)
* dTDP-L-Rha biosynthesis, Glc-1P => dTDP-L-Rha (M00793)
